AGORA2 Enterococcus faecium UAA1484: Peptide metabolism
Organism: Enterococcus faecium UAA1484
18 reactions and 3 genes.

- L-alanyl-L-aspartate + H2O ⇌ L-alanine + L-aspartate in the cytosol. Hydrolysis of L-alanyl-L-aspartate (EC 3.4.11.23), encoded by UA7_RS03160 or UA7_RS03755 or UA7_RS11165. MetaNetX MNXR63966.
- L-alanyl-L-glutamine + H2O ⇌ L-alanine + L-glutamine in the cytosol. Hydrolysis of L-alanyl-L-glutamine (EC 3.4.11.23), encoded by UA7_RS03160 or UA7_RS03755 or UA7_RS11165. MetaNetX MNXR63967.
- L-alanyl-L-glutamate + H2O ⇌ L-alanine + L-glutamate in the cytosol. Hydrolysis of L-alanyl-L-glutamate (EC 3.4.11.23), encoded by UA7_RS03160 or UA7_RS03755 or UA7_RS11165. MetaNetX MNXR46338.
- L-alanylglycine + H2O ⇌ L-alanine + Glycine in the cytosol. Hydrolysis of L-alanylglycine (EC 3.4.11.23), encoded by UA7_RS03160 or UA7_RS03755 or UA7_RS11165. MetaNetX MNXR63968.
- L-alanyl-L-histidine + H2O ⇌ L-alanine + L-histidine in the cytosol. Hydrolysis of L-alanyl-L-histidine (EC 3.4.11.23), encoded by UA7_RS03160 or UA7_RS03755 or UA7_RS11165. MetaNetX MNXR63969.
- L-alanyl-L-leucine + H2O ⇌ L-alanine + L-leucine in the cytosol. Hydrolysis of L-alanyl-L-leucine (EC 3.4.11.23), encoded by UA7_RS03160 or UA7_RS03755 or UA7_RS11165. MetaNetX MNXR14387.
- L-alanyl-L-threonine + H2O ⇌ L-alanine + L-threonine in the cytosol. Hydrolysis of L-alanyl-L-threonine (EC 3.4.11.23), encoded by UA7_RS03160 or UA7_RS03755 or UA7_RS11165. MetaNetX MNXR80879.
- H2O + L-methionyl-L-alanine ⇌ L-alanine + L-methionine in the cytosol. Hydrolysis of L-methionyl-L-alanine (EC 3.4.11.23), encoded by UA7_RS03160 or UA7_RS03755 or UA7_RS11165. MetaNetX MNXR80876.
- Glycyl-L-methionine + H2O ⇌ Glycine + L-methionine in the cytosol. Hydrolysis of Glycyl-L-methionine (EC 3.4.11.23), encoded by UA7_RS03160 or UA7_RS03755 or UA7_RS11165. MetaNetX MNXR63965.
- Glycyl-L-asparagine + H2O ⇌ L-asparagine + Glycine in the cytosol. Hydrolysis of Glycyl-L-asparagine (EC 3.4.11.23), encoded by UA7_RS03160 or UA7_RS03755 or UA7_RS11165. MetaNetX MNXR63971.
- Glycyl-L-aspartate + H2O ⇌ L-aspartate + Glycine in the cytosol. Hydrolysis of Glycyl-L-aspartate (EC 3.4.11.23), encoded by UA7_RS03160 or UA7_RS03755 or UA7_RS11165. MetaNetX MNXR63975.
- Glycyl-L-glutamine + H2O ⇌ L-glutamine + Glycine in the cytosol. Hydrolysis of Glycyl-L-glutamine (EC 3.4.11.23), encoded by UA7_RS03160 or UA7_RS03755 or UA7_RS11165. MetaNetX MNXR63972.
- Glycyl-L-glutamate + H2O ⇌ L-glutamate + Glycine in the cytosol. Hydrolysis of Glycyl-L-glutamate (EC 3.4.11.23), encoded by UA7_RS03160 or UA7_RS03755 or UA7_RS11165. MetaNetX MNXR63973.
- Glycylleucine + H2O ⇌ Glycine + L-leucine in the cytosol. Hydrolysis of Glycylleucine (EC 3.4.11.2), encoded by UA7_RS03160 or UA7_RS03755 or UA7_RS11165. MetaNetX MNXR100349.
- Glycylphenylalanine + H2O ⇌ Glycine + L-phenylalanine in the cytosol. Hydrolysis of Glycylphenylalanine (EC 3.4.11.2), encoded by UA7_RS03160 or UA7_RS03755 or UA7_RS11165. MetaNetX MNXR100357.
- Glycylproline + H2O ⇌ Glycine + L-proline in the cytosol. Hydrolysis of Prolylglycine (EC 3.4.13.18), encoded by UA7_RS03160 or UA7_RS03755 or UA7_RS11165. MetaNetX MNXR100360.
- Glycyl-L-tyrosine + H2O ⇌ Glycine + L-tyrosine in the cytosol. Hydrolysis of Glycyl-L-tyrosine (EC 3.4.11.23), encoded by UA7_RS03160 or UA7_RS03755 or UA7_RS11165. MetaNetX MNXR29607.
- Gly-Cys + H2O → L-cysteine + Glycine in the cytosol. Gly-Cys aminopeptidase, encoded by UA7_RS03160 or UA7_RS03755 or UA7_RS11165. MetaNetX MNXR29604.